# Phenylalanine metabolism - Synechococcus sp. NB0720_010
KEGG pathway syno00360
Organism: Synechococcus sp. NB0720_010 (Prokaryotes > Bacteria > Cyanobacteriota > Synechococcus)
Genes are placed on KEGG's reference pathway by orthology. The organism may not use every step.
Only part of this genome's gene assignments is listed here.
Class: Metabolism > Amino acid metabolism

[Reactions]
- Phenylpyruvate <=> L-Phenylalanine. L-Phenylalanine + 2-Oxoglutarate <=> Phenylpyruvate + L-Glutamate (R00694, EC 2.6.1.1). Catalysed by aspartate aminotransferase: LY254_02860.
- L-Phenylalanine => 2-Phenylacetamide. L-Phenylalanine + Oxygen <=> 2-Phenylacetamide + CO2 (R00698, EC 1.11.1.21). Catalysed by catalase-peroxidase: katG (LY254_05995).
